Lactobacillus plantarum subsp. plantarum ATCC 14917 (Tjmoutinho/Lactobacillus): beta-Alanine metabolism
Organism: Lactiplantibacillus plantarum subsp. plantarum ATCC 14917 = JCM 1149 = CGMCC 1.2437
4 reactions and 4 genes.
The model file names no subsystems; reactions are grouped by the subsystem or pathway that their identifiers have in BiGG, VMH, KEGG or MetaCyc, so a group may be only a fragment of its pathway.

1. N-Acetyl-beta-alanine amidohydrolase (rxn00658_c), EC 3.5.1.21
   H2O + N-Acetyl-beta-alanine ⇌ Acetate + beta-Alanine  (cytosol)
   Genes: 525338_._3_._peg_._1151

2. 3-aminopropanal:NAD+ oxidoreductase (rxn00653_c), EC 1.2.1.-, 1.2.1.19, 1.2.1.3
   NADH + 2 H+ + beta-Alanine ⇌ H2O + NAD + 3-Aminopropanal  (cytosol)
   Genes: 525338_._3_._peg_._13

3. beta-alanyl-CoA ammonia-lyase (acryloyl-CoA-forming) (rxn02182_c), EC 4.3.1.6
   beta-Alanyl-CoA ⇌ NH3 + Acrylyl-CoA  (cytosol)
   Genes: 525338_._3_._peg_._1356

4. L-aspartate 1-carboxy-lyase (beta-alanine-forming) (rxn00346_c), EC 4.1.1.11, 4.1.1.15
   L-Aspartate + H+ → CO2 + beta-Alanine  (cytosol)
   Genes: 525338_._3_._peg_._474

Genes: 525338_._3_._peg_._1151, 525338_._3_._peg_._1356, 525338_._3_._peg_._474, 525338_._3_._peg_._13